Alkane Metabolism (decane) in an organism or community that the file does not name
Subsystem of bit25955-sup-0003-suppdata-s3 (SifIngi/adipic_acid_cell_factory_design), a genome-scale metabolic model of an organism or community that the file does not name. It holds 3 reactions.

1. decane hydroxylase (DECH)
   H+ + O2 + NADPH + Decane -> H2O + NADP+ + Decanol  (cytoplasm)

2. Fatty alcohol oxidase (decane) (DECFAO)
   O2 + Decanol -> H2O + Decanaldehyde  (cytoplasm)

3. Aldehyde dehydrogenase (decanol) (ALDDDOL)
   H2O + NAD+ + Decanaldehyde -> H+ + NADH + Decanoate (n-C10:0)  (cytoplasm)